One subsystem of FSW8-bin-3_model_KBase_model (celawson87/reverseEcology), a genome-scale metabolic model of an organism or community that the file does not name: 25 reactions and 31 genes.
The model file names no subsystems; reactions are grouped by the subsystem or pathway that their identifiers have in BiGG, VMH, KEGG or MetaCyc, so a group may be only a fragment of its pathway.

- PRPP + HYXN => PPi + H+ + IMP in the cytosol_0. IMP diphosphate phospho D ribosyltransferase (EC 2.4.2.8), encoded by FSW8-bin-3.genome.CDS.1901.
- GTP + L-Aspartate + IMP => Phosphate + GDP + 2 H+ + Adenylosuccinate in the cytosol_0. IMP:L-aspartate ligase (GDP-forming) (EC 6.3.4.4), encoded by FSW8-bin-3.genome.CDS.2054.
- Adenylosuccinate <=> AMP + Fumarate in the cytosol_0. N6 1 2 dicarboxyethylAMP AMP lyase fumarate forming (EC 4.3.2.2), encoded by ((FSW8-bin-3.genome.CDS.2056 or FSW8-bin-3.genome.CDS.2658)) or ((FSW8-bin-3.genome.CDS.2658 or FSW8-bin-3.genome.CDS.2056)).
- SAICAR <=> H+ + Fumarate + AICAR in the cytosol_0. 1 5 Phosphoribosyl 5 amino 4 N succinocarboxamide imidazole AMP lyase (EC 4.3.2.2), encoded by ((FSW8-bin-3.genome.CDS.2658 or FSW8-bin-3.genome.CDS.2056)) or ((FSW8-bin-3.genome.CDS.2056 or FSW8-bin-3.genome.CDS.2658)).
- 10-Formyltetrahydrofolate + AICAR <=> Tetrahydrofolate + FAICAR in the cytosol_0. 10 Formyltetrahydrofolate 5 phosphoribosyl 5 amino 4 imidazolecarboxamide formyltransferase (EC 2.1.2.3), encoded by (FSW8-bin-3.genome.CDS.1867) and (FSW8-bin-3.genome.CDS.1867).
- 10-Formyltetrahydrofolate + GAR <=> H+ + Tetrahydrofolate + N-Formyl-GAR in the cytosol_0. 10 Formyltetrahydrofolate 5 phosphoribosylglycinamide formyltransferase (EC 2.1.2.2), encoded by ((FSW8-bin-3.genome.CDS.1866)) or ((FSW8-bin-3.genome.CDS.1866)).
- H2O + ATP + L-Glutamine + N-Formyl-GAR => ADP + Phosphate + L-Glutamate + H+ + 5'-Phosphoribosylformylglycinamidine in the cytosol_0. 5 Phosphoribosylformylglycinamide L glutamine amido ligase ADP forming (EC 6.3.5.3), encoded by (FSW8-bin-3.genome.CDS.2656) and (FSW8-bin-3.genome.CDS.2655) and (FSW8-bin-3.genome.CDS.2654 or FSW8-bin-3.genome.CDS.2653).
- H2O + IMP <=> FAICAR in the cytosol_0. IMP 1,2-hydrolase (decyclizing) (EC 2.1.2.3, 3.5.4.10), encoded by (FSW8-bin-3.genome.CDS.1867) and (FSW8-bin-3.genome.CDS.1867).
- H2O + NAD + IMP <=> NADH + H+ + XMP in the cytosol_0. IMP:NAD+ oxidoreductase (EC 1.1.1.205), encoded by FSW8-bin-3.genome.CDS.1877 or FSW8-bin-3.genome.CDS.1857.
- H2O + ATP + L-Glutamine + XMP => PPi + AMP + L-Glutamate + 3 H+ + GMP in the cytosol_0. Xanthosine-5'-phosphate:L-glutamine amido-ligase (AMP-forming) (EC 6.3.5.2), encoded by FSW8-bin-3.genome.CDS.1859.
- H+ + 5'-Phosphoribosyl-4-carboxy-5-aminoimidazole => CO2 + AIR in the cytosol_0. 1-(5-Phospho-D-ribosyl)-5-amino-4-imidazolecarboxylate carboxy-lyase (EC 4.1.1.21), encoded by ((FSW8-bin-3.genome.CDS.3052) and (FSW8-bin-3.genome.CDS.3053)) or ((FSW8-bin-3.genome.CDS.3053)) or ((FSW8-bin-3.genome.CDS.3052)).
- H2O + Adenosine <=> D-Ribose + Adenine in the cytosol_0. Adenosine ribohydrolase (EC 3.2.2.1, 3.2.2.7, 3.2.2.8), encoded by FSW8-bin-3.genome.CDS.2763.
- H2O + L-Glutamine + PRPP => PPi + L-Glutamate + H+ + 5-Phosphoribosylamine in the cytosol_0. 5 phosphoribosylamine diphosphate phospho alpha D ribosyltransferase glutamate amidating (EC 2.4.2.14), encoded by ((FSW8-bin-3.genome.CDS.2651)) or ((FSW8-bin-3.genome.CDS.2143)).
- ATP + Glycine + 5-Phosphoribosylamine => ADP + Phosphate + H+ + GAR in the cytosol_0. 5-Phospho-D-ribosylamine:glycine ligase (ADP-forming) (EC 6.3.4.13), encoded by FSW8-bin-3.genome.CDS.2055 or FSW8-bin-3.genome.CDS.2659.
- H2O + dGTP <=> Deoxyguanosine + Triphosphate in the cytosol_0. dGTP triphosphohydrolase (EC 3.1.5.1), encoded by FSW8-bin-3.genome.CDS.2086.
- PRPP + Guanine => PPi + H+ + GMP in the cytosol_0. GMP diphosphate 5 phospho alpha D ribosyltransferase (EC 2.4.2.22, 2.4.2.7, 2.4.2.8), encoded by ((FSW8-bin-3.genome.CDS.1901)) or ((FSW8-bin-3.genome.CDS.2404 or FSW8-bin-3.genome.CDS.1712)).
- ATP + L-Aspartate + 5'-Phosphoribosyl-4-carboxy-5-aminoimidazole => ADP + Phosphate + H+ + SAICAR in the cytosol_0. 1 5 Phosphoribosyl 5 amino 4 carboxyimidazole L aspartate ligase ADP forming (EC 6.3.2.6), encoded by FSW8-bin-3.genome.CDS.2657.
- ATP + GTP <=> AMP + 2 H+ + Guanosine 5'-triphosphate,3'-diphosphate in the cytosol_0. ATP GTP 3 diphosphotransferase (EC 2.7.6.5), encoded by FSW8-bin-3.genome.CDS.1936 or FSW8-bin-3.genome.CDS.1934 or FSW8-bin-3.genome.CDS.1935.
- ATP + Adenosine <=> ADP + AMP + H+ in the cytosol_0. ATP:adenosine 5'-phosphotransferase (EC 2.7.1.20, 2.7.1.74), encoded by ((FSW8-bin-3.genome.CDS.2783)) or ((FSW8-bin-3.genome.CDS.2733)).
- H2O + 5-Hydroxyisourate => H+ + 5-Hydroxy-2-oxo-4-ureido-2,5-dihydro-1H-imidazole-5-carboxylate in the cytosol_0. 5-Hydroxyisourate amidohydrolase (EC 3.5.2.17), encoded by FSW8-bin-3.genome.CDS.2891.
- 5-Hydroxy-2-oxo-4-ureido-2,5-dihydro-1H-imidazole-5-carboxylate => CO2 + (R)-Allantoin in the cytosol_0. rxn04457, encoded by unknown gene.
- H2O + H+ + Guanine => NH3 + XAN in the cytosol_0. Guanine aminohydrolase (EC 3.5.4.3), encoded by FSW8-bin-3.genome.CDS.2628.
- PRPP + XAN => PPi + H+ + XMP in the cytosol_0. XMP:pyrophosphate phosphoribosyltransferase (EC 2.4.2.22, 2.4.2.8), encoded by ((FSW8-bin-3.genome.CDS.1901)) or ((FSW8-bin-3.genome.CDS.1712 or FSW8-bin-3.genome.CDS.2404)).
- H2O + H+ + Deoxyadenosine => NH3 + Deoxyinosine in the cytosol_0. Deoxyadenosine aminohydrolase (EC 3.5.4.4), encoded by FSW8-bin-3.genome.CDS.2628.
- H2O + H+ + Adenosine => NH3 + Inosine in the cytosol_0. Adenosine aminohydrolase (EC 3.5.4.4), encoded by FSW8-bin-3.genome.CDS.2628.

Genes: FSW8-bin-3.genome.CDS.1901, FSW8-bin-3.genome.CDS.2056, FSW8-bin-3.genome.CDS.2658, FSW8-bin-3.genome.CDS.3052, FSW8-bin-3.genome.CDS.3053, FSW8-bin-3.genome.CDS.1859, FSW8-bin-3.genome.CDS.2763, FSW8-bin-3.genome.CDS.2651, FSW8-bin-3.genome.CDS.2143, FSW8-bin-3.genome.CDS.2054, FSW8-bin-3.genome.CDS.2086, FSW8-bin-3.genome.CDS.2404, FSW8-bin-3.genome.CDS.1712, FSW8-bin-3.genome.CDS.2657, FSW8-bin-3.genome.CDS.1867, FSW8-bin-3.genome.CDS.2055, FSW8-bin-3.genome.CDS.2659, FSW8-bin-3.genome.CDS.1936, FSW8-bin-3.genome.CDS.1934, FSW8-bin-3.genome.CDS.1935, FSW8-bin-3.genome.CDS.1877, FSW8-bin-3.genome.CDS.1857, FSW8-bin-3.genome.CDS.2656, FSW8-bin-3.genome.CDS.2655, FSW8-bin-3.genome.CDS.2654, FSW8-bin-3.genome.CDS.2653, FSW8-bin-3.genome.CDS.2783, FSW8-bin-3.genome.CDS.2733, FSW8-bin-3.genome.CDS.2891, FSW8-bin-3.genome.CDS.2628, FSW8-bin-3.genome.CDS.1866

Subsystem: Purine metabolism